One subsystem of CEN.PK113-7D (cdanielmachado/yeast_36_strains), a genome-scale metabolic model of Saccharomyces cerevisiae S288C: 12 reactions and 17 genes.
The model file names no subsystems; reactions are grouped by the subsystem or pathway that their identifiers have in BiGG, VMH, KEGG or MetaCyc, so a group may be only a fragment of its pathway.

1. Glucose 6-phosphate dehydrogenase, EC 1.1.1.363, 1.1.1.49
   D-Glucose 6-phosphate + NADP+ → 6-phospho-D-glucono-1,5-lactone + H+ + NADPH  (cytosol)
   Genes: ZWF1

2. 6-phosphogluconolactonase, EC 3.1.1.31
   6-phospho-D-glucono-1,5-lactone + H2O → 6-Phospho-D-gluconate + H+  (cytosol)
   Genes: SOL4 or SOL1 or SOL3 or SOL2

3. Phosphogluconate dehydrogenase, EC 1.1.1.351, 1.1.1.44
   6-Phospho-D-gluconate + NADP+ → CO2 + NADPH + D-Ribulose 5-phosphate  (cytosol)
   Genes: GND2 or GND1

4. Ribulose 5-phosphate 3-epimerase, EC 5.1.3.1
   D-Ribulose 5-phosphate ⇌ D-Xylulose 5-phosphate  (cytosol)
   Genes: RPE1

5. Transketolase, EC 2.2.1.1
   Alpha-D-Ribose 5-phosphate + D-Xylulose 5-phosphate ⇌ Glyceraldehyde 3-phosphate + Sedoheptulose 7-phosphate  (cytosol)
   Genes: TKL2 or TKL1

6. Transaldolase, EC 2.2.1.2
   Glyceraldehyde 3-phosphate + Sedoheptulose 7-phosphate ⇌ D-Erythrose 4-phosphate + D-Fructose 6-phosphate  (cytosol)
   Genes: TAL1 or NQM1

7. Sedoheptulose 1,7-bisphosphate D-glyceraldehyde-3-phosphate-lyase, EC 4.1.2, 4.1.2.13
   Sedoheptulose 1,7-bisphosphate ⇌ Dihydroxyacetone phosphate + D-Erythrose 4-phosphate  (cytosol)
   Genes: FBA1

8. Transketolase, EC 2.2.1.1
   D-Erythrose 4-phosphate + D-Xylulose 5-phosphate ⇌ D-Fructose 6-phosphate + Glyceraldehyde 3-phosphate  (cytosol)
   Genes: TKL1 or TKL2

9. Phosphofructokinase (s7p), EC 2.7.1, 2.7.1.11
   ATP + Sedoheptulose 7-phosphate → ADP + H+ + Sedoheptulose 1,7-bisphosphate  (cytosol)
   Genes: PFK1 and PFK2

10. Ribose-5-phosphate isomerase, EC 5.3.1.6
   Alpha-D-Ribose 5-phosphate ⇌ D-Ribulose 5-phosphate  (cytosol)
   Genes: RKI1

11. Glucose 6 phosphate dehydrogenase  endoplasmic reticulum, EC 1.1.1.363, 1.1.1.49
   D-Glucose 6-phosphate + NADP+ → 6-phospho-D-glucono-1,5-lactone + H+ + NADPH  (endoplasmic reticulum)

12. Glucose 6 phosphate isomerase, EC 5.1.3.15, 5.3.1.9
   D-Glucose 6-phosphate ⇌ Beta D glucose 6 phosphate  (cytosol)
   Genes: PGI1

Subsystem: Pentose phosphate pathway